A KEGG organism pathway
Organism: Enterobacter cloacae GGT036 (Prokaryotes > Bacteria > Enterobacteria > Enterobacter)
The steps and any description are KEGG's general ones. This genome's genes are matched to them by orthology.

[Reaction sequence 1]
(1) Nitrate => Nitrite. Nitrite + Acceptor + H2O <=> Nitrate + Reduced acceptor (R00798, EC 1.7.99.-). Catalysed by assimilatory nitrate reductase catalytic subunit: EC036_25600; nitrate reductase gamma subunit: EC036_22510. Alternatively: Nitrate + Hydroquinone <=> Nitrite + Quinone + H2O (R09497, EC 1.7.5.1). Catalysed by nitrate reductase gamma subunit: EC036_22510.
(2) Nitrite => Ammonia. Ammonia + 3 NAD+ + 2 H2O <=> Nitrite + 3 NADH + 3 H+ (R00787, EC 1.7.1.15, 1.7.1.4). Catalysed by nitrite reductase [NAD(P)H]: EC036_25610; nitrite reductase (NADH) large subunit: EC036_41120; nitrite reductase (NADH) small subunit: EC036_41130.

Name of this pathway: Nitrogen cycle - Enterobacter cloacae GGT036
KEGG pathway eclg01310
Class: Pathway map

[Modules complete in this genome]
* Assimilatory nitrate reduction, nitrate => ammonia (M00531)
* Dissimilatory nitrate reduction, nitrate => ammonia (M00530)
